Pentose phosphate pathway in an organism or community that the file does not name
Subsystem of SRR9206179.asm1 (Gibbons-Lab/2021_microbiome_course_data), a genome-scale metabolic model of an organism or community that the file does not name. It holds 15 reactions and 18 genes.
The model file names no subsystems; reactions are grouped by the subsystem or pathway that their identifiers have in BiGG, VMH, KEGG or MetaCyc, so a group may be only a fragment of its pathway.

- D-Glucose 6-phosphate + NADP+ <=> 6-phospho-D-glucono-1,5-lactone + H+ + NADPH in the cytosol. Glucose 6-phosphate dehydrogenase (EC 1.1.1.363, 1.1.1.49), encoded by k141_39_127.
- 6-phospho-D-glucono-1,5-lactone + H2O => 6-Phospho-D-gluconate + H+ in the cytosol. 6-phosphogluconolactonase (EC 3.1.1.31), encoded by k141_113_11 or k141_39_126 or k141_39_127 or k141_6_121 or k141_89_112.
- 6-Phospho-D-gluconate => 2-Dehydro-3-deoxy-D-gluconate 6-phosphate + H2O in the cytosol. 6-phosphogluconate dehydratase (EC 4.2.1.12), encoded by k141_75_203.
- 2-Dehydro-3-deoxy-D-gluconate 6-phosphate => Glyceraldehyde 3-phosphate + Pyruvate in the cytosol. 2-dehydro-3-deoxy-phosphogluconate aldolase (EC 4.1.2.14, 4.1.2.55), encoded by k141_16_4.
- Glyceraldehyde 3-phosphate + Sedoheptulose 7-phosphate <=> D-Erythrose 4-phosphate + D-Fructose 6-phosphate in the cytosol. Transaldolase (EC 2.2.1.2), encoded by k141_94_3.
- Sedoheptulose 1,7-bisphosphate <=> Dihydroxyacetone phosphate + D-Erythrose 4-phosphate in the cytosol. Sedoheptulose 1,7-bisphosphate D-glyceraldehyde-3-phosphate-lyase (EC 4.1.2.13), encoded by k141_95_32.
- D-Erythrose 4-phosphate + D-Xylulose 5-phosphate <=> D-Fructose 6-phosphate + Glyceraldehyde 3-phosphate in the cytosol. Transketolase (EC 2.2.1.1), encoded by k141_31_64.
- Alpha-D-Ribose 5-phosphate + D-Xylulose 5-phosphate <=> Glyceraldehyde 3-phosphate + Sedoheptulose 7-phosphate in the cytosol. Transketolase (EC 2.2.1.1), encoded by k141_31_64.
- ATP + Sedoheptulose 7-phosphate => ADP + H+ + Sedoheptulose 1,7-bisphosphate in the cytosol. Phosphofructokinase (s7p) (EC 2.7.1.11), encoded by k141_103_59 or k141_75_188.
- H2O + Sedoheptulose 1,7-bisphosphate => Phosphate + Sedoheptulose 7-phosphate in the cytosol. Sedoheptulose-bisphosphatase (EC 3.1.3.11, 3.1.3.37), encoded by k141_39_134.
- 6-Phospho-D-gluconate + NADP+ => CO2 + NADPH + D-Ribulose 5-phosphate in the cytosol. Phosphogluconate dehydrogenase (EC 1.1.1.351, 1.1.1.44), encoded by k141_39_128.
- D-Ribulose 5-phosphate <=> D-Xylulose 5-phosphate in the cytosol. Ribulose 5-phosphate 3-epimerase (EC 5.1.3.1), encoded by k141_38_111.
- Alpha-D-Ribose 5-phosphate <=> D-Ribulose 5-phosphate in the cytosol. Ribose-5-phosphate isomerase (EC 5.3.1.6), encoded by k141_108_26 or k141_31_63.
- D-Glucose 6-phosphate <=> Beta D glucose 6 phosphate in the cytosol. Glucose 6 phosphate isomerase (EC 5.1.3.15, 5.3.1.9), encoded by k141_75_248.
- Beta D glucose 6 phosphate + NADP+ => 6-phospho-D-glucono-1,5-lactone + H+ + NADPH in the cytosol. Beta-D-Glucose-6-phosphate NADP+ 1-oxoreductase (EC 1.1.1.363, 1.1.1.49), encoded by k141_39_127.

Genes: k141_16_4, k141_75_203, k141_95_32, k141_39_127, k141_75_248, k141_39_128, k141_103_59, k141_75_188, k141_113_11, k141_39_126, k141_6_121, k141_89_112, k141_38_111, k141_108_26, k141_31_63, k141_39_134, k141_94_3, k141_31_64